Pyrimidine metabolism in an organism or community that the file does not name
Subsystem of SRR9205756.asm1 (Gibbons-Lab/2021_microbiome_course_data), a genome-scale metabolic model of an organism or community that the file does not name. It holds 21 reactions and 8 genes.
The model file names no subsystems; reactions are grouped by the subsystem or pathway that their identifiers have in BiGG, VMH, KEGG or MetaCyc, so a group may be only a fragment of its pathway.

1. DATP:uridine 5'-phosphotransferase, EC 2.7.1.48
   DATP + Uridine => DADP + H+ + UMP  (cytosol)
   Genes: k141_74_62

2. DCMP deaminase, EC 3.5.4.12
   DCMP + H2O + H+ => DUMP + Ammonium  (cytosol)
   Genes: k141_10_94 or k141_42_38

3. DGTP:uridine 5'-phosphotransferase, EC 2.7.1.48
   DGTP + Uridine => DGDP + H+ + UMP  (cytosol)
   Genes: k141_74_62

4. Dihydropyrimidinase, EC 3.5.2.2
   5,6-dihydrouracil + H2O => N-Carbamoyl-beta-alanine + H+  (cytosol)
   Genes: k141_7_62

5. Beta-ureidopropionase, EC 3.5.1.6
   N-Carbamoyl-beta-alanine + H2O + 2 H+ => Beta-Alanine + CO2 + Ammonium  (cytosol)
   Genes: k141_91_26

6. DTTP:uridine 5'-phosphotransferase, EC 2.7.1.48
   DTTP + Uridine => DTDP + H+ + UMP  (cytosol)
   Genes: k141_74_62

7. Pyrimidine-nucleoside phosphorylase (cytosine), EC 2.4.2.2
   Cytosine + Alpha-D-Ribose 1-phosphate <=> Cytidine + Phosphate  (cytosol)

8. DATP:cytidine 5'-phosphotransferase, EC 2.7.1.48
   Cytidine + DATP => CMP + DADP + H+  (cytosol)
   Genes: k141_74_62

9. DCTP:cytidine 5'-phosphotransferase, EC 2.7.1.48
   Cytidine + DCTP => CMP + DCDP + H+  (cytosol)
   Genes: k141_74_62

10. DGTP:cytidine 5'-phosphotransferase, EC 2.7.1.48
   Cytidine + DGTP => CMP + DGDP + H+  (cytosol)
   Genes: k141_74_62

11. DTTP:cytidine 5'-phosphotransferase, EC 2.7.1.48
   Cytidine + DTTP => CMP + DTDP + H+  (cytosol)
   Genes: k141_74_62

12. DUTP:cytidine 5'-phosphotransferase, EC 2.7.1.48
   Cytidine + DUTP <=> CMP + DUDP + H+  (cytosol)
   Genes: k141_74_62

13. ITP:cytidine 5'-phosphotransferase, EC 2.7.1.48
   Cytidine + ITP => CMP + H+ + IDP  (cytosol)
   Genes: k141_74_62 or k141_7_10

14. Pyruvate kinase(5), EC 2.7.1.40
   H+ + IDP + Phosphoenolpyruvate => ITP + Pyruvate  (cytosol)
   Genes: k141_3_238

15. Uridine kinase (ITP:Uridine), EC 2.7.1.48
   ITP + Uridine => H+ + IDP + UMP  (cytosol)
   Genes: k141_74_62 or k141_7_10

16. UTP:cytidine 5'-phosphotransferase, EC 2.7.1.48
   Cytidine + UTP => CMP + H+ + UDP  (cytosol)
   Genes: k141_74_62

17. RNTR3_2
   CTP + Reduced FMN => DCTP + FMN C17H19N4O9P + H2O  (cytosol)
   Genes: k141_33_28

18. DCTP:uridine 5'-phosphotransferase, EC 2.7.1.48
   DCTP + Uridine => DCDP + H+ + UMP  (cytosol)
   Genes: k141_74_62

19. RNTR4_2
   Reduced FMN + UTP => DUTP + FMN C17H19N4O9P + H2O  (cytosol)
   Genes: k141_33_28

20. DUTP:uridine 5'-phosphotransferase, EC 2.7.1.48
   DUTP + Uridine => DUDP + H+ + UMP  (cytosol)
   Genes: k141_74_62

21. UTP:uridine 5'-phosphotransferase, EC 2.7.1.48
   Uridine + UTP => H+ + UDP + UMP  (cytosol)
   Genes: k141_74_62